Degradation of aromatic compounds - Aminobacter niigataensis
KEGG pathway anj01220
Organism: Aminobacter niigataensis (Prokaryotes > Bacteria > Alphaproteobacteria > Aminobacter)
Derived from the reference map by orthology, which does not show that the pathway is active here.
Class: Pathway map

Microorganisms are known to be capable of degrading diverse chemical substances including man-made chemicals in the environment that are mostly aromatic compounds. This diagram illustrates combination patterns of reaction modules for biodegradation of aromatic compounds, consisting of three main types of ring dihydroxylation modules, followed by meta- or ortho-cleavage modules, together with an optional preprocessing module for converting methyl group to carboxyl group on the aromatic ring.

Benzoate degradation, benzoate => catechol / methylbenzoate => methylcatechol (module M00551, complete in this genome):
1) Benzoate => (1R,6S)-1,6-Dihydroxycyclohexa-2,4-diene-1-carboxylate. Benzoate + NADH + H+ + Oxygen <=> (1R,6S)-1,6-Dihydroxycyclohexa-2,4-diene-1-carboxylate + NAD+ (R05621, EC 1.14.12.10). Catalysed by benzoate/toluate 1,2-dioxygenase subunit alpha: benA (AMD1_0691); benzoate/toluate 1,2-dioxygenase subunit beta: cbdB (AMD1_0690); benzoate/toluate 1,2-dioxygenase reductase component: xylZ (AMD1_0689).
2) (1R,6S)-1,6-Dihydroxycyclohexa-2,4-diene-1-carboxylate => Catechol. (1R,6S)-1,6-Dihydroxycyclohexa-2,4-diene-1-carboxylate + NAD+ <=> Catechol + NADH + CO2 + H+ (R00813, EC 1.3.1.25). Catalysed by dihydroxycyclohexadiene carboxylate dehydrogenase: benD (AMD1_0688).
3) New starting compound: Toluate => cis-1,2-Dihydroxy-4-methylcyclohexa-3,5-diene-1-carboxylate. Toluate + Oxygen + NADH + H+ <=> cis-1,2-Dihydroxy-4-methylcyclohexa-3,5-diene-1-carboxylate + NAD+ (R05290, EC 1.14.12.-). Catalysed by benzoate/toluate 1,2-dioxygenase subunit alpha: benA; benzoate/toluate 1,2-dioxygenase subunit beta: cbdB; benzoate/toluate 1,2-dioxygenase reductase component: xylZ.
4) cis-1,2-Dihydroxy-4-methylcyclohexa-3,5-diene-1-carboxylate => 4-Methylcatechol. cis-1,2-Dihydroxy-4-methylcyclohexa-3,5-diene-1-carboxylate + NAD+ <=> 4-Methylcatechol + CO2 + NADH + H+ (R05292, EC 1.3.1.67). Catalysed by dihydroxycyclohexadiene carboxylate dehydrogenase: benD.
5) New starting compound: o-Toluate => 1,2-Dihydroxy-6-methylcyclohexa-3,5-dienecarboxylate. o-Toluate + Oxygen + NADH + H+ <=> 1,2-Dihydroxy-6-methylcyclohexa-3,5-dienecarboxylate + NAD+ (R05428, EC 1.14.12.-). Catalysed by benzoate/toluate 1,2-dioxygenase subunit alpha: benA; benzoate/toluate 1,2-dioxygenase subunit beta: cbdB; benzoate/toluate 1,2-dioxygenase reductase component: xylZ.
6) 1,2-Dihydroxy-6-methylcyclohexa-3,5-dienecarboxylate => 2,3-Dihydroxytoluene. 1,2-Dihydroxy-6-methylcyclohexa-3,5-dienecarboxylate + NAD+ <=> 2,3-Dihydroxytoluene + NADH + CO2 + H+ (R05314, EC 1.3.1.68). Catalysed by dihydroxycyclohexadiene carboxylate dehydrogenase: benD.
7) New starting compound: m-Methylbenzoate => 1,6-Dihydroxy-5-methylcyclohexa-2,4-dienecarboxylate. m-Methylbenzoate + NADH + Oxygen + H+ <=> 1,6-Dihydroxy-5-methylcyclohexa-2,4-dienecarboxylate + NAD+ (R05665, EC 1.14.12.-). Catalysed by benzoate/toluate 1,2-dioxygenase subunit alpha: benA; benzoate/toluate 1,2-dioxygenase subunit beta: cbdB; benzoate/toluate 1,2-dioxygenase reductase component: xylZ.
8) 1,6-Dihydroxy-5-methylcyclohexa-2,4-dienecarboxylate => 2,3-Dihydroxytoluene. 1,6-Dihydroxy-5-methylcyclohexa-2,4-dienecarboxylate + NAD+ <=> 2,3-Dihydroxytoluene + CO2 + NADH + H+ (R05309, EC 1.3.1.-). Catalysed by dihydroxycyclohexadiene carboxylate dehydrogenase: benD.

Catechol ortho-cleavage, catechol => 3-oxoadipate (module M00568, complete in this genome):
1) Catechol => cis,cis-Muconate. Catechol + Oxygen <=> cis,cis-Muconate (R00817, EC 1.13.11.1). Catalysed by catechol 1,2-dioxygenase: catA (AMD1_0692).
2) cis,cis-Muconate <=> (S)-5-Oxo-2,5-dihydrofuran-2-acetate (R06989, EC 5.5.1.1). Catalysed by muconate cycloisomerase: catB (AMD1_0694), catB (AMD1_2549), catB (AMD1_PA0004).
3) (S)-5-Oxo-2,5-dihydrofuran-2-acetate <=> 2-Oxo-2,3-dihydrofuran-5-acetate (R06990, EC 5.3.3.4). Catalysed by muconolactone D-isomerase: catC (AMD1_0693).
4) 2-Oxo-2,3-dihydrofuran-5-acetate => 3-Oxoadipate. 2-Oxo-2,3-dihydrofuran-5-acetate + H2O <=> 3-Oxoadipate (R02991, EC 3.1.1.24). Catalysed by 3-oxoadipate enol-lactonase: AMD1_0478, AMD1_0681.

Further reactions:
Catechol => 2-Hydroxymuconate semialdehyde. Catechol + Oxygen <=> 2-Hydroxymuconate semialdehyde (R00816, EC 1.13.11.2). Catalysed by catechol 2,3-dioxygenase: AMD1_2985.
2-Hydroxymuconate <=> gamma-Oxalocrotonate (R03966, EC 5.3.2.6). Catalysed by 4-oxalocrotonate tautomerase: ywhB (AMD1_PA0323).
2-Hydroxy-2,4-pentadienoate => 4-Hydroxy-2-oxopentanoate. 2-Hydroxy-2,4-pentadienoate + H2O <=> 4-Hydroxy-2-oxopentanoate (R02601, EC 4.2.1.80). Catalysed by 2-keto-4-pentenoate hydratase: AMD1_PA0208.
4-Methylcatechol => 2-Hydroxy-5-methyl-cis,cis-muconic semialdehyde. 4-Methylcatechol + Oxygen <=> 2-Hydroxy-5-methyl-cis,cis-muconic semialdehyde (R05295, EC 1.13.11.2). Catalysed by catechol 2,3-dioxygenase: AMD1_2985.
2-Hydroxy-5-methyl-cis,cis-muconate <=> 2-Oxo-5-methyl-cis-muconate (R05389, EC 5.3.2.6). Catalysed by 4-oxalocrotonate tautomerase: ywhB.
trans-Cinnamate => cis-3-(3-Carboxyethenyl)-3,5-cyclohexadiene-1,2-diol. trans-Cinnamate + Oxygen + NADH + H+ <=> cis-3-(3-Carboxyethenyl)-3,5-cyclohexadiene-1,2-diol + NAD+ (R06783, EC 1.14.12.19). Catalysed by 3-phenylpropionate/trans-cinnamate dioxygenase ferredoxin reductase component: thcD (AMD1_0382), andAa (AMD1_2127); 3-phenylpropionate/trans-cinnamate dioxygenase ferredoxin component: nagAb (AMD1_1860), doxA (AMD1_2128).
p-Tolualdehyde => Toluate. p-Tolualdehyde + NADP+ + H2O <=> Toluate + NADPH + H+ (R05289, EC 1.2.1.28). Catalysed by benzaldehyde dehydrogenase (NAD): xylC (AMD1_0680).
2-Methylbenzaldehyde => o-Toluate. 2-Methylbenzaldehyde + NADP+ + H2O <=> o-Toluate + NADPH + H+ (R05663, EC 1.2.1.28). Catalysed by benzaldehyde dehydrogenase (NAD): xylC.
3-Methylbenzaldehyde => m-Methylbenzoate. 3-Methylbenzaldehyde + NADP+ + H2O <=> m-Methylbenzoate + NADPH + H+ (R05664, EC 1.2.1.28). Catalysed by benzaldehyde dehydrogenase (NAD): xylC.
Benzaldehyde => Benzoate. Benzaldehyde + NAD+ + H2O <=> Benzoate + NADH + H+ (R01419, EC 1.2.1.28). Catalysed by benzaldehyde dehydrogenase (NAD): xylC.
4-Methylcatechol => 3-Methyl-cis,cis-hexadienedioate. 4-Methylcatechol + Oxygen <=> 3-Methyl-cis,cis-hexadienedioate (R05299, EC 1.13.11.1). Catalysed by catechol 1,2-dioxygenase: catA.
3-Methyl-cis,cis-hexadienedioate <=> 3-Methylmuconolactone (R09229, EC 5.5.1.1). Catalysed by muconate cycloisomerase: catB.
Toluate => cis-1,2-Dihydroxy-4-methylcyclohexa-3,5-diene-1-carboxylate. Toluate + Oxygen + NADPH + H+ <=> cis-1,2-Dihydroxy-4-methylcyclohexa-3,5-diene-1-carboxylate + NADP+ (R05291, EC 1.14.12.-). Catalysed by benzoate/toluate 1,2-dioxygenase subunit alpha: benA; benzoate/toluate 1,2-dioxygenase subunit beta: cbdB; benzoate/toluate 1,2-dioxygenase reductase component: xylZ.
cis-1,2-Dihydroxy-4-methylcyclohexa-3,5-diene-1-carboxylate => 4-Methylcatechol. cis-1,2-Dihydroxy-4-methylcyclohexa-3,5-diene-1-carboxylate + NADP+ <=> 4-Methylcatechol + CO2 + NADPH + H+ (R05293, EC 1.3.1.67). Catalysed by dihydroxycyclohexadiene carboxylate dehydrogenase: benD.
3,4-Dihydroxybenzoate => 3-Carboxy-cis,cis-muconate. 3,4-Dihydroxybenzoate + Oxygen <=> 3-Carboxy-cis,cis-muconate (R01631, EC 1.13.11.3). Catalysed by protocatechuate 3,4-dioxygenase, alpha subunit: pcaG (AMD1_0475); protocatechuate 3,4-dioxygenase, beta subunit: pcaH (AMD1_0476).
3-Carboxy-cis,cis-muconate => 2-Carboxy-2,5-dihydro-5-oxofuran-2-acetate. 2-Carboxy-2,5-dihydro-5-oxofuran-2-acetate <=> 3-Carboxy-cis,cis-muconate (R03307, EC 5.5.1.2). Catalysed by 3-carboxy-cis,cis-muconate cycloisomerase: AMD1_0474.
2-Carboxy-2,5-dihydro-5-oxofuran-2-acetate => 2-Oxo-2,3-dihydrofuran-5-acetate. 2-Carboxy-2,5-dihydro-5-oxofuran-2-acetate <=> 2-Oxo-2,3-dihydrofuran-5-acetate + CO2 (R03470, EC 4.1.1.44). Catalysed by 4-carboxymuconolactone decarboxylase: pcaC (AMD1_0477), AMD1_1837, AMD1_1854.
4-Hydroxybenzoate => 3,4-Dihydroxybenzoate. 4-Hydroxybenzoate + Oxygen + NADPH + H+ <=> 3,4-Dihydroxybenzoate + NADP+ + H2O (R01298, EC 1.14.13.2). Catalysed by p-hydroxybenzoate 3-monooxygenase: pobA (AMD1_0473).
Benzoate => (1R,6S)-1,6-Dihydroxycyclohexa-2,4-diene-1-carboxylate. Benzoate + NADPH + H+ + Oxygen <=> (1R,6S)-1,6-Dihydroxycyclohexa-2,4-diene-1-carboxylate + NADP+ (R05622, EC 1.14.12.10). Catalysed by benzoate/toluate 1,2-dioxygenase subunit alpha: benA; benzoate/toluate 1,2-dioxygenase subunit beta: cbdB; benzoate/toluate 1,2-dioxygenase reductase component: xylZ.
2,3-Dihydroxytoluene => 2-Hydroxy-6-keto-2,4-heptadienoate. 2,3-Dihydroxytoluene + Oxygen <=> 2-Hydroxy-6-keto-2,4-heptadienoate (R04089, EC 1.13.11.2). Catalysed by catechol 2,3-dioxygenase: AMD1_2985.
3-Hydroxybenzaldehyde => 3-Hydroxybenzoate. 3-Hydroxybenzaldehyde + NAD+ + H2O <=> 3-Hydroxybenzoate + NADH + H+ (R07667, EC 1.2.1.28). Catalysed by benzaldehyde dehydrogenase (NAD): xylC.
4-Hydroxyphenylacetate => 3,4-Dihydroxyphenylacetate. 4-Hydroxyphenylacetate + Oxygen + NADH + H+ <=> 3,4-Dihydroxyphenylacetate + NAD+ + H2O (R02698, EC 1.14.14.9). Catalysed by 4-hydroxyphenylacetate 3-monooxygenase: AMD1_PA0089.
3-Vinylcatechol => 2-Hydroxy-6-oxoocta-2,4,7-trienoate. 3-Vinylcatechol + Oxygen <=> 2-Hydroxy-6-oxoocta-2,4,7-trienoate (R05404, EC 1.13.11.2). Catalysed by catechol 2,3-dioxygenase: AMD1_2985.
Phenylpropanoate => cis-3-(Carboxy-ethyl)-3,5-cyclo-hexadiene-1,2-diol. Phenylpropanoate + Oxygen + NADH + H+ <=> cis-3-(Carboxy-ethyl)-3,5-cyclo-hexadiene-1,2-diol + NAD+ (R06782, EC 1.14.12.19). Catalysed by 3-phenylpropionate/trans-cinnamate dioxygenase ferredoxin reductase component: thcD, andAa; 3-phenylpropionate/trans-cinnamate dioxygenase ferredoxin component: nagAb, doxA.
1-Hydroxymethylnaphthalene => 1-Naphthaldehyde. 1-Hydroxymethylnaphthalene + NAD+ <=> 1-Naphthaldehyde + NADH + H+ (R06917, EC 1.1.1.1). Catalysed by alcohol dehydrogenase: AMD1_5121; S-(hydroxymethyl)glutathione dehydrogenase / alcohol dehydrogenase: frmA (AMD1_1639), frmA (AMD1_3614).
(2-Naphthyl)methanol => 2-Naphthaldehyde. (2-Naphthyl)methanol + NAD+ <=> 2-Naphthaldehyde + NADH + H+ (R06927, EC 1.1.1.1). Catalysed by alcohol dehydrogenase: AMD1_5121; S-(hydroxymethyl)glutathione dehydrogenase / alcohol dehydrogenase: frmA.
2-Fluorobenzoate => 6-Fluorocyclohexadiene-cis,cis-1,2-diol-1-carboxylate. 2-Fluorobenzoate + NADH + H+ + Oxygen <=> 6-Fluorocyclohexadiene-cis,cis-1,2-diol-1-carboxylate + NAD+ (R08101, EC 1.14.12.10). Catalysed by benzoate/toluate 1,2-dioxygenase subunit alpha: benA; benzoate/toluate 1,2-dioxygenase subunit beta: cbdB; benzoate/toluate 1,2-dioxygenase reductase component: xylZ.
3-Fluorobenzoate => 5-Fluorocyclohexadiene-cis,cis-1,2-diol-1-carboxylate. 3-Fluorobenzoate + NADH + H+ + Oxygen <=> 5-Fluorocyclohexadiene-cis,cis-1,2-diol-1-carboxylate + NAD+ (R08109, EC 1.14.12.10). Catalysed by benzoate/toluate 1,2-dioxygenase subunit alpha: benA; benzoate/toluate 1,2-dioxygenase subunit beta: cbdB; benzoate/toluate 1,2-dioxygenase reductase component: xylZ.
5-Fluorocyclohexadiene-cis,cis-1,2-diol-1-carboxylate => 4-Fluorocatechol. 5-Fluorocyclohexadiene-cis,cis-1,2-diol-1-carboxylate + NAD+ <=> 4-Fluorocatechol + NADH + CO2 + H+ (R08112, EC 1.3.1.25). Catalysed by dihydroxycyclohexadiene carboxylate dehydrogenase: benD.
4-Fluorobenzoate => 4-Fluorocyclohexadiene-cis,cis-1,2-diol-1-carboxylate. 4-Fluorobenzoate + NADH + H+ + Oxygen <=> 4-Fluorocyclohexadiene-cis,cis-1,2-diol-1-carboxylate + NAD+ (R08110, EC 1.14.12.10). Catalysed by benzoate/toluate 1,2-dioxygenase subunit alpha: benA; benzoate/toluate 1,2-dioxygenase subunit beta: cbdB; benzoate/toluate 1,2-dioxygenase reductase component: xylZ.
4-Fluorocyclohexadiene-cis,cis-1,2-diol-1-carboxylate => 4-Fluorocatechol. 4-Fluorocyclohexadiene-cis,cis-1,2-diol-1-carboxylate + NAD+ <=> 4-Fluorocatechol + NADH + CO2 + H+ (R08113, EC 1.3.1.25). Catalysed by dihydroxycyclohexadiene carboxylate dehydrogenase: benD.

Modules complete in this genome:
Benzoate degradation, benzoate => catechol / methylbenzoate => methylcatechol (M00551)
Catechol ortho-cleavage, catechol => 3-oxoadipate (M00568)
